Pathway: Biosynthesis of secondary metabolites - Phormidium yuhuli (part 2 of 3)
KEGG pathway pyh01110
Organism: Phormidium yuhuli (Prokaryotes > Bacteria > Cyanobacteriota > Phormidium)
Genes are placed on KEGG's reference pathway by orthology. The organism may not use every step.
Only part of this genome's gene assignments is listed here.

Phylloquinone biosynthesis, chorismate (+ phytyl-PP) => phylloquinol (module M00932, partly present):
(3) 2-Succinyl-5-enolpyruvyl-6-hydroxy-3-cyclohexene-1-carboxylate <=> (1R,6R)-6-Hydroxy-2-succinylcyclohexa-2,4-diene-1-carboxylate. Reaction R08166.
(4) (1R,6R)-6-Hydroxy-2-succinylcyclohexa-2,4-diene-1-carboxylate <=> 2-Succinylbenzoate. 2-Succinylbenzoate + H2O <=> (1R,6R)-6-Hydroxy-2-succinylcyclohexa-2,4-diene-1-carboxylate (R04031, EC 4.2.1.113). Catalysed by o-succinylbenzoate synthase: NEA10_11565.
(5) 2-Succinylbenzoate <=> 2-Succinylbenzoyl-CoA. ATP + 2-Succinylbenzoate + CoA <=> AMP + Diphosphate + 2-Succinylbenzoyl-CoA (R04030, EC 6.2.1.26). Catalysed by o-succinylbenzoate---CoA ligase: NEA10_09270.
(6) 2-Succinylbenzoyl-CoA <=> 1,4-Dihydroxy-2-naphthoyl-CoA. 2-Succinylbenzoyl-CoA <=> 1,4-Dihydroxy-2-naphthoyl-CoA + H2O (R07263, EC 4.1.3.36). Catalysed by naphthoate synthase: menB (NEA10_08710).
(7) 1,4-Dihydroxy-2-naphthoyl-CoA <=> 1,4-Dihydroxy-2-naphthoate. 1,4-Dihydroxy-2-naphthoyl-CoA + H2O <=> 1,4-Dihydroxy-2-naphthoate + CoA (R07262, EC 3.1.2.28). Catalysed by 1,4-dihydroxy-2-naphthoyl-CoA hydrolase: NEA10_09560.
(8) 1,4-Dihydroxy-2-naphthoate => 2-Carboxy-1,4-naphthoquinone. Reaction R12254.
(9) 2-Carboxy-1,4-naphthoquinone + Phytyl diphosphate <=> 2-Phytyl-1,4-naphthoquinone. Phytyl diphosphate + 2-Carboxy-1,4-naphthoquinone <=> 2-Phytyl-1,4-naphthoquinone + Diphosphate + CO2 (R12255, EC 2.5.1.130). Catalysed by 2-carboxy-1,4-naphthoquinone phytyltransferase: menA (NEA10_11570).
(10) 2-Phytyl-1,4-naphthoquinone <=> Demethylphylloquinol. 2-Phytyl-1,4-naphthoquinone + NADPH + H+ <=> Demethylphylloquinol + NADP+ (R11061, EC 1.6.5.12). Catalysed by demethylphylloquinone reductase: NEA10_04525, NEA10_10525.
(11) Demethylphylloquinol <=> Phylloquinol. Demethylphylloquinol + S-Adenosyl-L-methionine <=> Phylloquinol + S-Adenosyl-L-homocysteine (R04994, EC 2.1.1.329). Catalysed by demethylphylloquinol methyltransferase: ubiE (NEA10_10385).

Riboflavin biosynthesis, plants and bacteria, GTP => riboflavin/FMN/FAD (module M00125, partly present):
(1) GTP <=> 2,5-Diamino-6-(5-phospho-D-ribosylamino)pyrimidin-4(3H)-one. GTP + 4 H2O <=> Formate + 2,5-Diamino-6-(5-phospho-D-ribosylamino)pyrimidin-4(3H)-one + 2 Orthophosphate (R00425, EC 3.5.4.25). Catalysed by 3,4-dihydroxy 2-butanone 4-phosphate synthase / GTP cyclohydrolase II: ribBA (NEA10_09645).
(2) 2,5-Diamino-6-(5-phospho-D-ribosylamino)pyrimidin-4(3H)-one <=> 5-Amino-6-(5'-phosphoribosylamino)uracil. 2,5-Diamino-6-(5-phospho-D-ribosylamino)pyrimidin-4(3H)-one + H2O <=> 5-Amino-6-(5'-phosphoribosylamino)uracil + Ammonia (R03459, EC 3.5.4.26). Catalysed by diaminohydroxyphosphoribosylaminopyrimidine deaminase / 5-amino-6-(5-phosphoribosylamino)uracil reductase: ribD (NEA10_00310).
(3) 5-Amino-6-(5'-phosphoribosylamino)uracil <=> 5-Amino-6-(5'-phospho-D-ribitylamino)uracil. 5-Amino-6-(5'-phospho-D-ribitylamino)uracil + NADP+ <=> 5-Amino-6-(5'-phosphoribosylamino)uracil + NADPH + H+ (R03458, EC 1.1.1.193). Catalysed by diaminohydroxyphosphoribosylaminopyrimidine deaminase / 5-amino-6-(5-phosphoribosylamino)uracil reductase: ribD.
(4) 5-Amino-6-(5'-phospho-D-ribitylamino)uracil <=> 5-Amino-6-(1-D-ribitylamino)uracil. Reaction R07280.
(5) New starting compound: D-Ribulose 5-phosphate <=> L-3,4-Dihydroxybutan-2-one 4-phosphate. D-Ribulose 5-phosphate <=> L-3,4-Dihydroxybutan-2-one 4-phosphate + Formate (R07281, EC 4.1.99.12). Catalysed by 3,4-dihydroxy 2-butanone 4-phosphate synthase / GTP cyclohydrolase II: ribBA.
(6) 5-Amino-6-(1-D-ribitylamino)uracil + L-3,4-Dihydroxybutan-2-one 4-phosphate <=> 6,7-Dimethyl-8-(D-ribityl)lumazine. 5-Amino-6-(1-D-ribitylamino)uracil + L-3,4-Dihydroxybutan-2-one 4-phosphate <=> 6,7-Dimethyl-8-(D-ribityl)lumazine + 2 H2O + Orthophosphate (R04457, EC 2.5.1.78). Catalysed by 6,7-dimethyl-8-ribityllumazine synthase: ribH (NEA10_10695).
(7) 6,7-Dimethyl-8-(D-ribityl)lumazine <=> Riboflavin. 2 6,7-Dimethyl-8-(D-ribityl)lumazine <=> Riboflavin + 5-Amino-6-(1-D-ribitylamino)uracil (R00066, EC 2.5.1.9). Catalysed by riboflavin synthase: ribE (NEA10_16135).
(8) Riboflavin <=> FMN. ATP + Riboflavin <=> ADP + FMN (R00549, EC 2.7.1.26). Catalysed by riboflavin kinase / FMN adenylyltransferase: NEA10_14025.
(9) FMN <=> FAD. ATP + FMN <=> Diphosphate + FAD (R00161, EC 2.7.7.2). Catalysed by riboflavin kinase / FMN adenylyltransferase: NEA10_14025.

Histidine biosynthesis, PRPP => histidine (module M00026, partly present):
(1) 5-Phospho-alpha-D-ribose 1-diphosphate <=> 1-(5-Phospho-D-ribosyl)-ATP. 1-(5-Phospho-D-ribosyl)-ATP + Diphosphate <=> ATP + 5-Phospho-alpha-D-ribose 1-diphosphate (R01071, EC 2.4.2.17). Catalysed by ATP phosphoribosyltransferase: hisG (NEA10_09115); ATP phosphoribosyltransferase regulatory subunit: NEA10_00765.
(2) 1-(5-Phospho-D-ribosyl)-ATP <=> Phosphoribosyl-AMP. Reaction R04035.
(3) Phosphoribosyl-AMP <=> 5-(5-Phospho-D-ribosylaminoformimino)-1-(5-phosphoribosyl)-imidazole-4-carboxamide. Phosphoribosyl-AMP + H2O <=> 5-(5-Phospho-D-ribosylaminoformimino)-1-(5-phosphoribosyl)-imidazole-4-carboxamide (R04037, EC 3.5.4.19). Catalysed by phosphoribosyl-AMP cyclohydrolase: hisI (NEA10_17790).
(4) 5-(5-Phospho-D-ribosylaminoformimino)-1-(5-phosphoribosyl)-imidazole-4-carboxamide <=> N-(5'-Phospho-D-1'-ribulosylformimino)-5-amino-1-(5''-phospho-D-ribosyl)-4-imidazolecarboxamide (R04640, EC 5.3.1.16). Catalysed by phosphoribosylformimino-5-aminoimidazole carboxamide ribotide isomerase: hisA (NEA10_10395).
(5) N-(5'-Phospho-D-1'-ribulosylformimino)-5-amino-1-(5''-phospho-D-ribosyl)-4-imidazolecarboxamide <=> D-erythro-1-(Imidazol-4-yl)glycerol 3-phosphate. N-(5'-Phospho-D-1'-ribulosylformimino)-5-amino-1-(5''-phospho-D-ribosyl)-4-imidazolecarboxamide + L-Glutamine <=> D-erythro-1-(Imidazol-4-yl)glycerol 3-phosphate + 1-(5'-Phosphoribosyl)-5-amino-4-imidazolecarboxamide + L-Glutamate (R04558, EC 4.3.2.10). Catalysed by imidazole glycerol-phosphate synthase subunit HisF: hisF (NEA10_08250); imidazole glycerol-phosphate synthase subunit HisH: hisH (NEA10_11425).
(6) D-erythro-1-(Imidazol-4-yl)glycerol 3-phosphate <=> 3-(Imidazol-4-yl)-2-oxopropyl phosphate. D-erythro-1-(Imidazol-4-yl)glycerol 3-phosphate <=> 3-(Imidazol-4-yl)-2-oxopropyl phosphate + H2O (R03457, EC 4.2.1.19). Catalysed by imidazoleglycerol-phosphate dehydratase: hisB (NEA10_11470).
(7) 3-(Imidazol-4-yl)-2-oxopropyl phosphate <=> L-Histidinol phosphate. L-Histidinol phosphate + 2-Oxoglutarate <=> 3-(Imidazol-4-yl)-2-oxopropyl phosphate + L-Glutamate (R03243, EC 2.6.1.9). Catalysed by histidinol-phosphate aminotransferase: hisC (NEA10_10590).
(8) L-Histidinol phosphate <=> L-Histidinol. Reaction R03013.
(9) L-Histidinol <=> L-Histidinal. L-Histidinol + NAD+ <=> L-Histidinal + NADH + H+ (R03012, EC 1.1.1.23). Catalysed by histidinol dehydrogenase: hisD (NEA10_00955).
(10) L-Histidinal <=> L-Histidine. L-Histidinal + H2O + NAD+ <=> L-Histidine + NADH + H+ (R01163, EC 1.1.1.23). Catalysed by histidinol dehydrogenase: hisD.

Shikimate pathway, phosphoenolpyruvate + erythrose-4P => chorismate (module M00022, partly present):
(1) Phosphoenolpyruvate + D-Erythrose 4-phosphate <=> 2-Dehydro-3-deoxy-D-arabino-heptonate 7-phosphate. Phosphoenolpyruvate + D-Erythrose 4-phosphate + H2O <=> 2-Dehydro-3-deoxy-D-arabino-heptonate 7-phosphate + Orthophosphate (R01826, EC 2.5.1.54). Catalysed by 3-deoxy-7-phosphoheptulonate synthase: NEA10_06735; 3-deoxy-7-phosphoheptulonate synthase: aroF (NEA10_17105).
(2) 2-Dehydro-3-deoxy-D-arabino-heptonate 7-phosphate <=> 3-Dehydroquinate. 2-Dehydro-3-deoxy-D-arabino-heptonate 7-phosphate <=> 3-Dehydroquinate + Orthophosphate (R03083, EC 4.2.3.4). Catalysed by 3-dehydroquinate synthase: aroB (NEA10_00600).
(3) 3-Dehydroquinate <=> 3-Dehydroshikimate. 3-Dehydroquinate <=> 3-Dehydroshikimate + H2O (R03084, EC 4.2.1.10). Catalysed by 3-dehydroquinate dehydratase II: aroQ (NEA10_09930).
(4) 3-Dehydroshikimate <=> Shikimate. Reaction R02413.
(5) Shikimate <=> Shikimate 3-phosphate. ATP + Shikimate <=> ADP + Shikimate 3-phosphate (R02412, EC 2.7.1.71). Catalysed by shikimate kinase: NEA10_16430.
(6) Shikimate 3-phosphate <=> 5-O-(1-Carboxyvinyl)-3-phosphoshikimate. Phosphoenolpyruvate + Shikimate 3-phosphate <=> Orthophosphate + 5-O-(1-Carboxyvinyl)-3-phosphoshikimate (R03460, EC 2.5.1.19). Catalysed by 3-phosphoshikimate 1-carboxyvinyltransferase: aroA (NEA10_09875).
(7) 5-O-(1-Carboxyvinyl)-3-phosphoshikimate <=> Chorismate. 5-O-(1-Carboxyvinyl)-3-phosphoshikimate <=> Chorismate + Orthophosphate (R01714, EC 4.2.3.5). Catalysed by chorismate synthase: aroC (NEA10_01480).

Glyoxylate cycle (module M00012, partly present):
(1) Acetyl-CoA + Oxaloacetate <=> Citrate. Citrate + CoA <=> Acetyl-CoA + H2O + Oxaloacetate (R00351, EC 2.3.3.5). Catalysed by 2-methylcitrate synthase: NEA10_12305.
(2) Citrate <=> cis-Aconitate. Citrate <=> cis-Aconitate + H2O (R01325, EC 4.2.1.3). Catalysed by aconitate hydratase 2 / 2-methylisocitrate dehydratase: acnB (NEA10_08070).
(3) cis-Aconitate <=> Isocitrate. Isocitrate <=> cis-Aconitate + H2O (R01900, EC 4.2.1.3). Catalysed by aconitate hydratase 2 / 2-methylisocitrate dehydratase: acnB.
(4) Isocitrate <=> Glyoxylate. Reaction R00479.
(5) Acetyl-CoA + Glyoxylate => (S)-Malate. Reaction R00472 or R00473 then R10612.
(6) (S)-Malate <=> Oxaloacetate. (S)-Malate + NAD+ <=> Oxaloacetate + NADH + H+ (R00342, EC 1.1.1.37). Catalysed by malate dehydrogenase: mdh (NEA10_10775).

Phenylalanine biosynthesis, chorismate => phenylpyruvate => phenylalanine (module M00024, partly present):
(1) Chorismate <=> Prephenate (R01715, EC 5.4.99.5). Catalysed by chorismate mutase: aroH (NEA10_16095).
(2) Prephenate <=> Phenylpyruvate. Prephenate <=> Phenylpyruvate + H2O + CO2 (R01373, EC 4.2.1.51). Catalysed by prephenate dehydratase: pheA (NEA10_17335).
(3) Phenylpyruvate <=> L-Phenylalanine. L-Phenylalanine + 2-Oxoglutarate <=> Phenylpyruvate + L-Glutamate (R00694, EC 2.6.1.1, 2.6.1.9). Catalysed by aspartate aminotransferase: NEA10_07520; histidinol-phosphate aminotransferase: hisC.

Further reactions:
trans,trans-Farnesyl diphosphate <=> Presqualene diphosphate. 2 trans,trans-Farnesyl diphosphate <=> Diphosphate + Presqualene diphosphate (R00702, EC 2.5.1.21). Catalysed by farnesyl-diphosphate farnesyltransferase: NEA10_17180.
Presqualene diphosphate <=> Squalene. Presqualene diphosphate + NADPH + H+ <=> Diphosphate + Squalene + NADP+ (R02872, EC 2.5.1.21). Catalysed by farnesyl-diphosphate farnesyltransferase: NEA10_17180.
trans-Anhydromevalonate 5-phosphate <=> Isopentenyl phosphate. trans-Anhydromevalonate 5-phosphate <=> Isopentenyl phosphate + CO2 (R12895, EC 4.1.1.126). Catalysed by flavin prenyltransferase: NEA10_07605.
D-Ribulose 1,5-bisphosphate <=> 2-Phosphoglycolate + 3-Phospho-D-glycerate. D-Ribulose 1,5-bisphosphate + Oxygen <=> 3-Phospho-D-glycerate + 2-Phosphoglycolate (R03140, EC 4.1.1.39). Catalysed by ribulose-bisphosphate carboxylase large chain: NEA10_07310; ribulose-bisphosphate carboxylase small chain: NEA10_07320.
2-Phosphoglycolate <=> Glycolate. 2-Phosphoglycolate + H2O <=> Glycolate + Orthophosphate (R01334, EC 3.1.3.18). Catalysed by phosphoglycolate phosphatase: NEA10_10805.
Glycolate + Oxygen <=> Glyoxylate + Hydrogen peroxide (R00475, EC 1.1.3.15). Catalysed by glycolate dehydrogenase FAD-linked subunit: glcD (NEA10_20210); glycolate dehydrogenase FAD-binding subunit: NEA10_01230; glycolate dehydrogenase iron-sulfur subunit: NEA10_01240.
Glycine <=> L-Serine. 5,10-Methylenetetrahydrofolate + Glycine + H2O <=> Tetrahydrofolate + L-Serine (R00945, EC 2.1.2.1). Catalysed by glycine hydroxymethyltransferase: NEA10_10415.
D-Glycerate <=> 3-Phospho-D-glycerate. ATP + D-Glycerate <=> ADP + 3-Phospho-D-glycerate (R01514, EC 2.7.1.31). Catalysed by D-glycerate 3-kinase: NEA10_14175.
Glycine <=> Ammonia. Glycine + Tetrahydrofolate + NAD+ <=> 5,10-Methylenetetrahydrofolate + Ammonia + CO2 + NADH + H+ (R01221, EC 1.4.1.27). Catalysed by glycine cleavage system P protein (glycine dehydrogenase): gcvP (NEA10_19825); dihydrolipoyl dehydrogenase: lpdA (NEA10_08055); glycine cleavage system T protein (aminomethyltransferase): gcvT (NEA10_13340); glycine cleavage system H protein: gcvH (NEA10_12820).
Chorismate <=> 4-Hydroxybenzoate. 4-Hydroxybenzoate + Pyruvate <=> Chorismate (R01302, EC 4.1.3.40). Catalysed by chorismate lyase: NEA10_18095.
4-Hydroxybenzoate + all-trans-Polyprenyl diphosphate <=> 4-Hydroxy-3-polyprenylbenzoate. all-trans-Polyprenyl diphosphate + 4-Hydroxybenzoate <=> 4-Hydroxy-3-polyprenylbenzoate + Diphosphate (R05000, EC 2.5.1.39). Catalysed by 4-hydroxybenzoate polyprenyltransferase: NEA10_01030.
4-Hydroxy-3-polyprenylbenzoate <=> 2-Polyprenylphenol. 2-Polyprenylphenol + CO2 <=> 4-Hydroxy-3-polyprenylbenzoate (R04985, EC 4.1.1.98). Catalysed by 4-hydroxy-3-polyprenylbenzoate decarboxylase: NEA10_08785; flavin prenyltransferase: NEA10_07605.
D-Fructose 6-phosphate <=> D-Mannose 6-phosphate. D-Mannose 6-phosphate <=> D-Fructose 6-phosphate (R00772, EC 5.3.1.8). Catalysed by mannose-6-phosphate isomerase: NEA10_17725.
D-Mannose 6-phosphate <=> D-Mannose 1-phosphate (R01818, EC 5.4.2.8). Catalysed by mannose-1-phosphate guanylyltransferase / phosphomannomutase: NEA10_09195.
D-Mannose 1-phosphate <=> GDP-mannose. GTP + D-Mannose 1-phosphate <=> Diphosphate + GDP-mannose (R00885, EC 2.7.7.13). Catalysed by mannose-1-phosphate guanylyltransferase: NEA10_05265; mannose-1-phosphate guanylyltransferase: NEA10_09965; mannose-1-phosphate guanylyltransferase / phosphomannomutase: NEA10_09195.
Uroporphyrinogen III <=> Precorrin 2. 2 S-Adenosyl-L-methionine + Uroporphyrinogen III <=> 2 S-Adenosyl-L-homocysteine + Precorrin 2 (R03194, EC 2.1.1.107). Catalysed by uroporphyrin-III C-methyltransferase: cobA (NEA10_16800); uroporphyrinogen III methyltransferase / synthase: cobA.
Indoleglycerol phosphate <=> Indole. Indoleglycerol phosphate <=> Indole + D-Glyceraldehyde 3-phosphate (R02340, EC 4.2.1.20). Catalysed by tryptophan synthase alpha chain: trpA; tryptophan synthase beta chain: trpB.
L-Methionine <=> S-Adenosyl-L-methionine. Orthophosphate + Diphosphate + S-Adenosyl-L-methionine <=> ATP + L-Methionine + H2O (R00177, EC 2.5.1.6). Catalysed by S-adenosylmethionine synthetase: metK (NEA10_15335).
L-Arogenate <=> L-Phenylalanine. L-Arogenate <=> L-Phenylalanine + H2O + CO2 (R00691, EC 4.2.1.51). Catalysed by prephenate dehydratase: pheA.
2-Methyl-6-solanyl-1,4-benzoquinol <=> Plastoquinol-9. S-Adenosyl-L-methionine + 2-Methyl-6-solanyl-1,4-benzoquinol <=> S-Adenosyl-L-homocysteine + Plastoquinol-9 (R10709, EC 2.1.1.295). Catalysed by MPBQ/MSBQ methyltransferase: NEA10_13165.
L-Histidine => Hercynine. L-Histidine + 3 S-Adenosyl-L-methionine + H+ <=> Hercynine + 3 S-Adenosyl-L-homocysteine (R01169, EC 2.1.1.44). Catalysed by L-histidine Nalpha-methyltransferase: egtD (NEA10_06395).
trans,trans-Farnesyl diphosphate <=> di-trans,poly-cis-Undecaprenyl diphosphate. trans,trans-Farnesyl diphosphate + 8 Isopentenyl diphosphate <=> di-trans,poly-cis-Undecaprenyl diphosphate + 8 Diphosphate (R06447, EC 2.5.1.31). Catalysed by undecaprenyl diphosphate synthase: NEA10_17855.
Acyl-carrier protein + Malonyl-CoA <=> Malonyl-[acyl-carrier protein]. Malonyl-CoA + Acyl-carrier protein <=> CoA + Malonyl-[acyl-carrier protein] (R01626, EC 2.3.1.39). Catalysed by [acyl-carrier-protein] S-malonyltransferase: fabD (NEA10_01275).
Acetyl-CoA <=> Malonyl-CoA. ATP + Acetyl-CoA + HCO3- <=> ADP + Orthophosphate + Malonyl-CoA (R00742, EC 6.4.1.2). Catalysed by acetyl-CoA carboxylase, biotin carboxylase subunit: accC (NEA10_14485); acetyl-CoA carboxylase carboxyl transferase subunit alpha: accA (NEA10_04675); acetyl-CoA carboxylase carboxyl transferase subunit beta: accD (NEA10_06705); acetyl-CoA carboxylase biotin carboxyl carrier protein: accB (NEA10_14155).
Acetaldehyde <=> Acetate. Acetaldehyde + NAD+ + H2O <=> Acetate + NADH + H+ (R00710, EC 1.2.1.3). Catalysed by aldehyde dehydrogenase (NAD+): NEA10_16760.
Acetate <=> Acetyl-CoA. ATP + Acetate + CoA <=> AMP + Diphosphate + Acetyl-CoA (R00235, EC 6.2.1.1). Catalysed by acetyl-CoA synthetase: acs (NEA10_00140).
cis-beta-D-Glucosyl-2-hydroxycinnamate <=> cis-2-Hydroxycinnamate. cis-beta-D-Glucosyl-2-hydroxycinnamate + H2O <=> cis-2-Hydroxycinnamate + D-Glucose (R04998, EC 3.2.1.21). Catalysed by beta-glucosidase: NEA10_14620.
Malonyl-CoA <=> Dodecanoyl-[acyl-carrier protein]. Malonyl-CoA + Acetyl-CoA <=> Dodecanoyl-[acyl-carrier protein] (R11671). Catalysed by 3-oxoacyl-[acyl-carrier protein] reductase: fabG (NEA10_17840); enoyl-[acyl-carrier protein] reductase I: fabI (NEA10_16210); [acyl-carrier-protein] S-malonyltransferase: fabD.
L-Aspartate <=> Oxaloacetate. L-Aspartate + 2-Oxoglutarate <=> Oxaloacetate + L-Glutamate (R00355, EC 2.6.1.1). Catalysed by aspartate aminotransferase: NEA10_07520.
Pyruvate <=> Phosphoenolpyruvate. ATP + Pyruvate + H2O <=> AMP + Phosphoenolpyruvate + Orthophosphate (R00199, EC 2.7.9.2). Catalysed by pyruvate, water dikinase: NEA10_12310, ppsA (NEA10_14645).
Pyruvate <=> Phosphoenolpyruvate. ATP + Pyruvate <=> ADP + Phosphoenolpyruvate (R00200, EC 2.7.1.40). Catalysed by pyruvate kinase: pyk (NEA10_14075), pyk (NEA10_18675).
Pyruvate <=> Acetyl-CoA. Pyruvate + CoA + NAD+ <=> Acetyl-CoA + CO2 + NADH + H+ (R00209, EC 1.2.1.104). Catalysed by pyruvate dehydrogenase E1 component subunit alpha: pdhA (NEA10_03640); pyruvate dehydrogenase E1 component subunit beta: NEA10_19275; dihydrolipoyl dehydrogenase: lpdA; pyruvate dehydrogenase E2 component (dihydrolipoyllysine-residue acetyltransferase): NEA10_07090.
Pyruvate <=> Acetyl-CoA. 2 Reduced ferredoxin + Acetyl-CoA + CO2 + 2 H+ <=> 2 Oxidized ferredoxin + Pyruvate + CoA (R01196, EC 1.2.7.1). Catalysed by pyruvate-ferredoxin/flavodoxin oxidoreductase: nifJ (NEA10_02710).
4-Coumarate <=> 4-Hydroxystyrene. 4-Coumarate <=> 4-Hydroxystyrene + CO2 (R02952, EC 4.1.1.102). Catalysed by flavin prenyltransferase: NEA10_07605.
L-Tyrosine <=> 3-(4-Hydroxyphenyl)pyruvate. L-Tyrosine + 2-Oxoglutarate <=> 3-(4-Hydroxyphenyl)pyruvate + L-Glutamate (R00734, EC 2.6.1.1, 2.6.1.9). Catalysed by aspartate aminotransferase: NEA10_07520; histidinol-phosphate aminotransferase: hisC.
Geranylgeranyl diphosphate <=> Phytyl diphosphate. Geranylgeranyl diphosphate + 3 H+ + 3 NADPH <=> Phytyl diphosphate + 3 NADP+ (R02063, EC 1.3.1.83). Catalysed by geranylgeranyl diphosphate/geranylgeranyl-bacteriochlorophyllide a reductase: chlP (NEA10_16600).
Geranylgeranyl diphosphate <=> all-trans-Nonaprenyl diphosphate. Geranylgeranyl diphosphate + 5 Isopentenyl diphosphate <=> all-trans-Nonaprenyl diphosphate + 5 Diphosphate (R09251, EC 2.5.1.85). Catalysed by all-trans-nonaprenyl-diphosphate synthase: sds (NEA10_10040).
Dimethylallyl diphosphate <=> tRNA containing 6-isopentenyladenosine. Dimethylallyl diphosphate + tRNA adenine <=> Diphosphate + tRNA containing 6-isopentenyladenosine (R01122, EC 2.5.1.75). Catalysed by tRNA dimethylallyltransferase: miaA (NEA10_09685).
Dimethylallyl diphosphate <=> 1-Hydroxy-2-methyl-2-butenyl 4-diphosphate. Dimethylallyl diphosphate + 2 Oxidized ferredoxin + H2O <=> 1-Hydroxy-2-methyl-2-butenyl 4-diphosphate + 2 Reduced ferredoxin + 2 H+ (R08210, EC 1.17.7.4). Catalysed by 4-hydroxy-3-methylbut-2-en-1-yl diphosphate reductase: NEA10_16390.
L-Valine <=> 3-Methyl-2-oxobutanoic acid. L-Valine + Pyruvate <=> 3-Methyl-2-oxobutanoic acid + L-Alanine (R01215, EC 2.6.1.66). Catalysed by valine--pyruvate aminotransferase: NEA10_00840.
2-Oxoglutarate <=> Succinyl-CoA. 2-Oxoglutarate + CoA + NAD+ <=> Succinyl-CoA + CO2 + NADH + H+ (R08549, EC 1.2.1.105). Catalysed by dihydrolipoyl dehydrogenase: lpdA.
L-Glutamate <=> L-Glutamyl 5-phosphate. ATP + L-Glutamate <=> ADP + L-Glutamyl 5-phosphate (R00239, EC 2.7.2.11). Catalysed by glutamate 5-kinase: proB (NEA10_14925).
L-Glutamate <=> N-Acetyl-L-glutamate. Acetyl-CoA + L-Glutamate <=> CoA + N-Acetyl-L-glutamate (R00259, EC 2.3.1.1). Catalysed by glutamate N-acetyltransferase / amino-acid N-acetyltransferase: argJ (NEA10_05300).
N-Acetyl-L-glutamate <=> N-Acetyl-L-glutamate 5-phosphate. ATP + N-Acetyl-L-glutamate <=> ADP + N-Acetyl-L-glutamate 5-phosphate (R02649, EC 2.7.2.8). Catalysed by acetylglutamate kinase: argB (NEA10_16440).
Uroporphyrinogen I <=> Coproporphyrinogen I. Uroporphyrinogen I <=> Coproporphyrinogen I + 4 CO2 (R04972, EC 4.1.1.37). Catalysed by uroporphyrinogen decarboxylase: hemE.
Protoporphyrin <=> Magnesium protoporphyrin. ATP + Protoporphyrin + Magnesium cation + H2O <=> ADP + Orthophosphate + Magnesium protoporphyrin + 2 H+ (R03877, EC 6.6.1.1). Catalysed by magnesium chelatase subunit H: NEA10_09140; magnesium chelatase subunit D: bchD (NEA10_16610); magnesium chelatase subunit I: bchI (NEA10_00390).
Magnesium protoporphyrin <=> Magnesium protoporphyrin monomethyl ester. S-Adenosyl-L-methionine + Magnesium protoporphyrin <=> S-Adenosyl-L-homocysteine + Magnesium protoporphyrin monomethyl ester (R04237, EC 2.1.1.11). Catalysed by magnesium-protoporphyrin O-methyltransferase: bchM (NEA10_12720).
Magnesium protoporphyrin monomethyl ester <=> 13(1)-Hydroxy-magnesium-protoporphyrin IX 13-monomethyl ester. Magnesium protoporphyrin monomethyl ester + NADPH + H+ + Oxygen <=> 13(1)-Hydroxy-magnesium-protoporphyrin IX 13-monomethyl ester + NADP+ + H2O (R06265, EC 1.14.13.81). Catalysed by magnesium-protoporphyrin IX monomethyl ester (oxidative) cyclase: acsF (NEA10_06635), acsF (NEA10_13910).
13(1)-Hydroxy-magnesium-protoporphyrin IX 13-monomethyl ester <=> 13(1)-Oxo-magnesium-protoporphyrin IX 13-monomethyl ester. 13(1)-Hydroxy-magnesium-protoporphyrin IX 13-monomethyl ester + NADPH + H+ + Oxygen <=> 13(1)-Oxo-magnesium-protoporphyrin IX 13-monomethyl ester + NADP+ + 2 H2O (R06266, EC 1.14.13.81). Catalysed by magnesium-protoporphyrin IX monomethyl ester (oxidative) cyclase: acsF.
13(1)-Oxo-magnesium-protoporphyrin IX 13-monomethyl ester <=> Divinylprotochlorophyllide. 13(1)-Oxo-magnesium-protoporphyrin IX 13-monomethyl ester + NADPH + H+ + Oxygen <=> Divinylprotochlorophyllide + NADP+ + 2 H2O (R06267, EC 1.14.13.81). Catalysed by magnesium-protoporphyrin IX monomethyl ester (oxidative) cyclase: acsF.
Biliverdin <=> (3Z)-Phycocyanobilin. Biliverdin + 4 Reduced ferredoxin <=> (3Z)-Phycocyanobilin + 4 Oxidized ferredoxin (R05817, EC 1.3.7.5). Catalysed by phycocyanobilin:ferredoxin oxidoreductase: NEA10_19045.
Heme <=> Heme O. Heme + H2O + trans,trans-Farnesyl diphosphate <=> Heme O + Diphosphate (R07411, EC 2.5.1.141). Catalysed by heme o synthase: NEA10_05210.
Heme O <=> Heme A. Heme O + H2O + 2 Acceptor <=> Heme A + 2 Reduced acceptor (R07412, EC 1.17.99.9). Catalysed by heme a synthase: NEA10_05215.
Heme <=> Biliverdin. Heme + 6 Reduced ferredoxin + 3 Oxygen + 6 H+ <=> Biliverdin + Fe2+ + CO + 6 Oxidized ferredoxin + 3 H2O (R11579, EC 1.14.15.20). Catalysed by heme oxygenase (biliverdin-producing, ferredoxin): NEA10_02470, NEA10_10725.
3-Phospho-D-glycerate <=> 3-Phospho-D-glyceroyl phosphate. ATP + 3-Phospho-D-glycerate <=> ADP + 3-Phospho-D-glyceroyl phosphate (R01512, EC 2.7.2.3). Catalysed by phosphoglycerate kinase: NEA10_19400.
3-Phospho-D-glycerate <=> 3-Phosphonooxypyruvate. 3-Phospho-D-glycerate + NAD+ <=> 3-Phosphonooxypyruvate + NADH + H+ (R01513, EC 1.1.1.95). Catalysed by D-3-phosphoglycerate dehydrogenase / 2-oxoglutarate reductase: serA (NEA10_09425).
L-Homocysteine <=> L-Methionine. 5-Methyltetrahydrofolate + L-Homocysteine <=> Tetrahydrofolate + L-Methionine (R00946, EC 2.1.1.13). Catalysed by 5-methyltetrahydrofolate--homocysteine methyltransferase: metH (NEA10_18820).
2-(2'-Methylthio)ethylmalic acid <=> 3-(2'-Methylthio)ethylmalic acid (R08620, EC 4.2.1.170). Catalysed by 3-isopropylmalate/(R)-2-methylmalate dehydratase large subunit: leuC.
2-Oxo-5-methylthiopentanoic acid <=> Homomethionine. 2-Oxo-5-methylthiopentanoic acid + L-Amino acid <=> Homomethionine + 2-Oxo acid (R08622, EC 2.6.1.-). Catalysed by branched-chain amino acid aminotransferase: NEA10_14440.
L-Homocysteine <=> L-Methionine. 5-Methyltetrahydropteroyltri-L-glutamate + L-Homocysteine <=> Tetrahydropteroyltri-L-glutamate + L-Methionine (R04405, EC 2.1.1.14). Catalysed by 5-methyltetrahydropteroyltriglutamate--homocysteine methyltransferase: metE (NEA10_17775).
